One subsystem of AUG15_reduced_model_CF_WT_P6_Bio143 (LewisLabUCSD/iCHO3K), a genome-scale metabolic model of an organism or community that the file does not name: 14 reactions and 6 genes.

1. 6,7-dihydropteridine reductase, EC 1.5.1.34
   H+ + NADH + 6,7-dihydrobiopterin => NAD+ + tetrahydrobiopterin  (cytosol)
   Genes: Qdpr

2. NADPH:6,7-dihydropteridine oxidoreductase Folate biosynthesis EC:1.5.1.34
   H+ + NADPH + 6,7-dihydrobiopterin <=> NADP+ + tetrahydrobiopterin  (cytosol)
   Genes: Qdpr

3. GTP cyclohydrolase I, EC 3.5.4.16
   h2o + gtp c10h12n5o14p3 => H+ + formate + 2-amino-4-hydroxy-6-(erythro-1,2,3-trihydroxypropyl)dihydropteridine triphosphate  (cytosol)
   Genes: Gch1

4. 6-pyruvoyltetrahydropterin synthase, EC 4.2.3.12
   2-amino-4-hydroxy-6-(erythro-1,2,3-trihydroxypropyl)dihydropteridine triphosphate => inorganic triphosphate + 6-pyruvoyl-5,6,7,8-tetrahydropterin  (cytosol)
   Genes: Pts

5. sepiapterin reductase, EC 1.1.1.153
   2 H+ + 2 NADPH + 6-pyruvoyl-5,6,7,8-tetrahydropterin => 2 NADP+ + tetrahydrobiopterin  (cytosol)
   Genes: Spr

6. 6-Lactoyl-5,6,7,8-tetrahydropterin:NADP+ 2-oxidoreductase, EC 1.1.1.153, 1.1.1.220
   H+ + NADPH + 6-pyruvoyl-5,6,7,8-tetrahydropterin => NADP+ + 6-lactoyl-5,6,7,8-tetrahydropterin  (cytosol)
   Genes: Spr

7. L-Tryptophan,tetrahydrobiopterin:oxygen oxidoreductase (5-hydroxylating) Tryptophan metabolism EC:1.14.16.4, EC 1.1.1.153
   H+ + NADPH + 6-lactoyl-5,6,7,8-tetrahydropterin => NADP+ + tetrahydrobiopterin  (cytosol)
   Genes: Spr

8. 2-Amino-4-hydroxy-6-(erythro-1,2,3-trihydroxypropyl) dihydropteridine triphosphate 7,8-8,9-dihydrolase Folate biosynthesis EC:3.5.4.16
   4 H+ + h2o + 2-amino-4-hydroxy-6-(erythro-1,2,3-trihydroxypropyl)dihydropteridine triphosphate <=> 2,5-diamino-6-(5-triphosphoryl-3,4-trihydroxy-2-oxopentyl)- amino-4-oxopyrimidine  (cytosol)
   Genes: Gch1

9. 2,5-diaminopyrimidine nucleoside triphosphate mutase EC:3.5.4.16
   2,5-diaminopyrimidine nucleoside triphosphate <=> 2,5-diamino-6-(5-triphosphoryl-3,4-trihydroxy-2-oxopentyl)- amino-4-oxopyrimidine  (cytosol)
   Genes: Gch1

10. GTP cyclohydrolase I, nuclear, EC 3.5.4.16
   h2o + gtp c10h12n5o14p3 => H+ + formate + 7,8-dihydroneopterin 3'-triphosphate(4-)  (nucleus)
   Genes: Gch1

11. 6-pyruvoyltetrahydropterin synthase, nuclear, EC 4.2.3.12
   7,8-dihydroneopterin 3'-triphosphate(4-) => triphosphate(4-) + 6-pyruvoyl-5,6,7,8-tetrahydropterin  (nucleus)
   Genes: Pts

12. sepiapterin reductase, nuclear, EC 1.1.1.153
   2 H+ + 2 nadph(-4) + 6-pyruvoyl-5,6,7,8-tetrahydropterin => 2 nadp(-3) + tetrahydrobiopterin  (nucleus)
   Genes: Spr

13. RE0830
   tetrahydrobiopterin-4a-carbinolamine <=> h2o + 7,8-dihydrobiopterin  (cytosol)
   Genes: Pcbd1 or Pcbd2

14. GTP 7,8-8,9-dihydrolase, EC 3.5.4.16
   4 H+ + h2o + gtp c10h12n5o14p3 => formamidopyrimidine nucleoside triphosphate  (cytosol)
   Genes: Gch1

Subsystem: TETRAHYDROBIOPTERIN METABOLISM